iJM658 (AndrasHartmann/OptPipe): Lysine biosynthesis
Organism: an organism or community that the file does not name
11 reactions.
The model file names no subsystems; reactions are grouped by the subsystem or pathway that their identifiers have in BiGG, VMH, KEGG or MetaCyc, so a group may be only a fragment of its pathway.

1. N6-Acetyl-LL-2,6-diaminoheptanedioate amidohydrolase (rxn01972), EC 3.5.1.47
   H2O + N6-Acetyl-LL-2,6-diaminoheptanedioate <-> Acetate + LL-2,6-Diaminoheptanedioate  (cytoplasm)

2. diaminopimelate epimerase (dapF) (R02735)
   LL-2,6-Diaminoheptanedioate <-> meso-2,6-Diaminoheptanedioate  (cytoplasm)

3. diaminopimelate decarboxylase (lysA) (R00451)
   H+ + meso-2,6-Diaminoheptanedioate -> CO2 + L-Lysine  (cytoplasm)

4. diaminopimelate dehydrogenase (R02755)
   2 H+ + NADPH + Ammonia + N-Acetyl-L-2-amino-6-oxopimelate <-> H2O + NADP+ + meso-2,6-Diaminoheptanedioate  (cytoplasm)

5. UDP-N-acetylmuramoyl-L-alanyl-D-glutamyl-meso-2,6-diaminopimelate synthetase (murE) (R02788)
   ATP + meso-2,6-Diaminoheptanedioate + UDP-N-acetylmuramoyl-L-alanyl-D-glutamate -> ADP + H+ + Orthophosphate + UDP-N-acetylmuramoyl-L-alanyl-D-gamma-glutamyl-meso-2,6-diaminopimelate  (cytoplasm)

6. UDP-N-acetylmuramoyl-L-alanyl-D-glutamyl-meso-2,6-diaminopimeloyl-D-alanyl-D-alanine synthetase (murF) (R04617)
   ATP + UDP-N-acetylmuramoyl-L-alanyl-D-gamma-glutamyl-meso-2,6-diaminopimelate + D-Alanyl-D-alanine -> ADP + H+ + Orthophosphate + UDP-N-acetylmuramoyl-L-alanyl-D-glutamyl-6-carboxy-L-lysyl-D-alanyl-D-alanine  (cytoplasm)

7. rxn03012 (R04336)
   L-2-Amino-6-oxopimelate -> H2O + H+ + 2,3,4,5-Tetrahydrodipicolinate  (cytoplasm)

8. 2,3,4,5-tetrahydropyridine-2-carboxylate N-succinyltransferase (dapD) (R04365)
   H2O + Succinyl-CoA + 2,3,4,5-Tetrahydrodipicolinate -> CoA + N-Succinyl-2-amino-6-oxopimelate  (cytoplasm)

9. N-Succinyl-L-2,6-diaminoheptanedioate:2-ocoglytarate (R04475)
   L-Glutamate + N-Succinyl-2-amino-6-oxopimelate <-> 2-Oxoglutarate + N-Succinyl-LL-2,6-diaminoheptanedioate  (cytoplasm)

10. N-Succinyl-LL-2,6-diaminoheptanedioate amidohydrolase (dapE) (R02734)
   H2O + N-Succinyl-LL-2,6-diaminoheptanedioate -> Succinate + LL-2,6-Diaminoheptanedioate  (cytoplasm)

11. dihydrodipicolinate reductase (dapB) (R04199)
   H+ + NADPH + L-2,3-Dihydrodipicolinate -> NADP+ + 2,3,4,5-Tetrahydrodipicolinate  (cytoplasm)